One subsystem of ecoli_k12_genome (kshitijtandon/fisabio-gapseq-workshop), a genome-scale metabolic model of an organism or community that the file does not name: 36 reactions and 15 genes.

1. Ethanol:NAD+ oxidoreductase, EC 1.1.1.1
   NAD + Ethanol <=> H+ + NADH + Acetaldehyde  (cytosol)
   Genes: NP_415757.1

2. Glycerol:NAD+ oxidoreductase, EC 1.1.1.1
   NAD + Glycerol <=> H+ + NADH + D-Glyceraldehyde  (cytosol)
   Genes: NP_415757.1 or NP_417485.4

3. Retinol:NAD+ oxidoreductase, EC 1.1.1.1
   NAD + Retinol <=> H+ + NADH + Retinal  (cytosol)
   Genes: NP_415757.1

4. Propane-1,3-diol:NAD+ 1-oxidoreductase, EC 1.1.1.1
   H+ + NADH + Propanal <=> NAD + Optal  (cytosol)
   Genes: NP_415757.1 or NP_416948.4 or NP_417279.2 or YP_026233.1

5. Phenylethylalcohol:NAD+ oxidoreductase, EC 1.1.1.1
   NAD + 2-phenylethanol <=> H+ + NADH + alpha-Tolualdehyde  (cytosol)
   Genes: NP_415757.1

6. 4-Hydroxyphenylethanol:NAD+ oxidoreductase, EC 1.1.1.1
   NAD + Tyrosol <=> H+ + NADH + 4-Hydroxyphenylacetaldehyde  (cytosol)
   Genes: NP_415757.1

7. rxn03282, EC 1.1.1.1
   NAD + 5beta-Cholestane-3alpha,7alpha,26-triol <=> H+ + NADH + 3alpha,7alpha-Dihydroxy-5beta-cholestan-26-al  (cytosol)
   Genes: NP_415757.1

8. 3,4-Dihydroxyphenylethyleneglycol:NAD+ oxidoreductase, EC 1.1.1.1
   NAD + 3,4-Dihydroxyphenylethyleneglycol <=> H+ + NADH + 3,4-Dihydroxymandelaldehyde  (cytosol)
   Genes: NP_415757.1

9. 3-Methylbutanol:NAD(P) oxidoreductase, EC 1.1.1.1
   NAD + Isoamyl alcohol <=> H+ + NADH + 3-Methylbutanal  (cytosol)
   Genes: NP_415757.1

10. 1-hydroxymethylnaphthalene:NAD+ oxidoreductase, EC 1.1.1.1
   NAD + 1-Naphthalenemethanol <=> H+ + NADH + 1-Naphthaldehyde  (cytosol)
   Genes: NP_415757.1

11. (2-naphthyl)methanol:NAD+ oxidoreductase, EC 1.1.1.1
   NAD + (2-Naphthyl)methanol <=> H+ + NADH + 2-Naphthaldehyde  (cytosol)
   Genes: NP_415757.1

12. Trichloroethanol:NAD+ oxidoreductase, EC 1.1.1.1
   H+ + NADH + Chloral hydrate => H2O + NAD + Trichloroethanol  (cytosol)
   Genes: NP_415757.1

13. alcophosphamide:NAD+ oxidoreductase, EC 1.1.1.1
   H+ + NADH + Aldophosphamide <=> NAD + Alcophosphamide  (cytosol)
   Genes: NP_415757.1

14. 2-phenyl-1,3-propanediol monocarbamate:NAD+ oxidoreductase, EC 1.1.1.1
   NAD + 2-Phenyl-1,3-propanediol monocarbamate <=> H+ + NADH + 3-Carbamoyl-2-phenylpropionaldehyde  (cytosol)
   Genes: NP_415757.1

15. 4-hydroxy-5-phenyltetrahydro-1,3-oxazin-2-one:NAD+ oxidoreductase, EC 1.1.1.1
   NAD + 4-Hydroxy-5-phenyltetrahydro-1,3-oxazin-2-one <=> H+ + NADH + 5-Phenyl-1,3-oxazinane-2,4-dione  (cytosol)
   Genes: NP_415757.1

16. trans-3-Chloro-2-propene-1-ol:NAD+ oxidoreductase, EC 1.1.1.1
   NAD + trans-3-Chloro-2-propene-1-ol <=> H+ + NADH + 3-Chloroallyl aldehyde  (cytosol)
   Genes: NP_415757.1

17. cis-3-Chloro-2-propene-1-ol:NAD+ oxidoreductase, EC 1.1.1.1
   NAD + cis-3-Chloro-2-propene-1-ol <=> H+ + NADH + cis-3-Chloroallyl aldehyde  (cytosol)
   Genes: NP_415757.1

18. (R)-2,3-Dihydroxy-3-methylbutanoate:NADP+ oxidoreductase (isomerizing), EC 1.1.1.86, 1.1.1.89
   NADP + (2R)-2,3-dihydroxy-3-methylbutanoate <=> H+ + NADPH + (2S)-2-hydroxy-2-methyl-3-oxobutanoate  (cytosol)
   Genes: NP_418222.1

19. (S)-2-Acetolactate pyruvate-lyase (carboxylating), EC 2.2.1.6, 4.1.3.18
   TPP + (2S)-2-hydroxy-2-methyl-3-oxobutanoate <=> Pyruvate + 2-Hydroxyethyl-ThPP  (cytosol)
   Genes: NP_414620.1 and (NP_415040.1 or NP_415392.1 or NP_418127.1 or YP_025294.2)

20. pyruvate:pyruvate acetaldehydetransferase (decarboxylating), EC 2.2.1.6, 4.1.3.18
   H+ + 2 Pyruvate => CO2 + ALCTT  (cytosol)
   Genes: NP_414620.1 and (NP_415040.1 or NP_415392.1 or NP_418127.1 or YP_025294.2)

21. 2-Acetolactate pyruvate-lyase (carboxylating), EC 2.2.1.6, 4.1.3.18
   ALCTT + TPP <=> Pyruvate + 2-Hydroxyethyl-ThPP  (cytosol)
   Genes: NP_414620.1 and (NP_415040.1 or NP_415392.1 or NP_418127.1 or YP_025294.2)

22. pyruvate:thiamin diphosphate acetaldehydetransferase (decarboxylating), EC 1.2.4.1
   H+ + Pyruvate + TPP => CO2 + 2-Hydroxyethyl-ThPP  (cytosol)
   Genes: NP_414620.1 and (NP_415040.1 or NP_415392.1 or NP_418127.1 or YP_025294.2)

23. (S)-2-Aceto-2-hydroxybutanoate pyruvate-lyase (carboxylating), EC 2.2.1.6, 4.1.3.18
   2-Hydroxyethyl-ThPP + 2-Oxobutyrate <=> TPP + 2-Aceto-2-hydroxybutanoate  (cytosol)
   Genes: NP_414620.1 and (NP_415040.1 or NP_415392.1 or NP_418127.1 or YP_025294.2)

24. (S)-2-Aceto-2-hydroxybutanoate:NADP+ oxidoreductase (isomerizing), EC 1.1.1.86, 1.1.1.89
   2-Aceto-2-hydroxybutanoate <=> (R)-3-Hydroxy-3-methyl-2-oxopentanoate  (cytosol)
   Genes: NP_418222.1

25. (R)-2,3-Dihydroxy-3-methylpentanoate:NADP+ oxidoreductase (isomerizing), EC 1.1.1.86, 1.1.1.89
   NADP + 2,3-Dihydroxy-3-methylvalerate <=> H+ + NADPH + (R)-3-Hydroxy-3-methyl-2-oxopentanoate  (cytosol)
   Genes: NP_418222.1

26. ketol-acid reductoisomerase (2-Acetolactate), EC 1.1.1.86, 1.1.1.89
   H+ + NADPH + 2-Aceto-2-hydroxybutanoate <=> NADP + 2,3-Dihydroxy-3-methylvalerate  (cytosol)
   Genes: NP_418222.1

27. (R)-2,3-Dihydroxy-3-methylpentanoate hydro-lyase, EC 4.2.1.9
   2,3-Dihydroxy-3-methylvalerate => H2O + 3MOP  (cytosol)
   Genes: NP_414803.1 or NP_416365.1 or NP_418717.1 or YP_026248.1

28. (3S)-3-Methyl-2-oxopentanoate carboxy-lyase, EC 4.1.1.72
   H+ + 3MOP => CO2 + 2-Methylbutanal  (cytosol)

29. dihydroxy-acid dehydratase (2,3-dihydroxy-3-methylpentanoate), EC 4.2.1.9
   2,3-Dihydroxy-3-methylvalerate => H2O + (R)-2-Oxo-3-methylpentanoate  (cytosol)
   Genes: NP_414803.1 or NP_416365.1 or NP_418717.1 or YP_026248.1

30. pyruvate:2-oxobutanoate acetaldehydetransferase (decarboxylating), EC 2.2.1.6, 4.1.3.18
   H+ + Pyruvate + 2-Oxobutyrate => CO2 + 2-Aceto-2-hydroxybutanoate  (cytosol)
   Genes: NP_414620.1 and (NP_415040.1 or NP_415392.1 or NP_418127.1 or YP_025294.2)

31. pyruvate:pyruvate acetaldehydetransferase (decarboxylating), EC 2.2.1.6, 4.1.3.18
   H+ + 2 Pyruvate => CO2 + (2S)-2-hydroxy-2-methyl-3-oxobutanoate  (cytosol)
   Genes: NP_414620.1 and (NP_415040.1 or NP_415392.1 or NP_418127.1 or YP_025294.2)

32. (S)-2-Acetolactate methylmutase, EC 1.1.1.86, 1.1.1.89
   (2S)-2-hydroxy-2-methyl-3-oxobutanoate <=> 2-Oxo-3-hydroxyisovalerate  (cytosol)
   Genes: NP_418222.1

33. (R)-2,3-Dihydroxy-3-methylbutanoate:NADP+ oxidoreductase (isomerizing), EC 1.1.1.86, 1.1.1.89
   NADP + 2,3-Dihydroxy-isovalerate <=> H+ + NADPH + 2-Oxo-3-hydroxyisovalerate  (cytosol)
   Genes: NP_418222.1

34. 2,3-Dihydroxy-3-methylbutanoate:NADP+ oxidoreductase (isomerizing), EC 1.1.1.86, 1.1.1.89
   H+ + ALCTT + NADPH => NADP + 2,3-Dihydroxy-isovalerate  (cytosol)
   Genes: NP_418222.1

35. 2,3-Dihydroxy-3-methylbutanoate hydro-lyase, EC 4.2.1.9
   2,3-Dihydroxy-isovalerate => H2O + 3-Methyl-2-oxobutanoate  (cytosol)
   Genes: NP_414803.1 or NP_416365.1 or NP_418717.1 or YP_026248.1

36. (R)-2,3-Dihydroxy-3-methylbutanoate hydro-lyase, EC 4.2.1.9
   (2R)-2,3-dihydroxy-3-methylbutanoate => H2O + 3-Methyl-2-oxobutanoate  (cytosol)
   Genes: NP_414803.1 or NP_416365.1 or NP_418717.1 or YP_026248.1

Genes: NP_414620.1, NP_415040.1, NP_415392.1, NP_418127.1, YP_025294.2, NP_415757.1, NP_417485.4, NP_414803.1, NP_416365.1, NP_418717.1, YP_026248.1, NP_416948.4, NP_417279.2, YP_026233.1, NP_418222.1

Subsystem: pyruvate fermentation to isobutanol (engineered)